Organism: Bos taurus
Category: Metabolic
Propagated by homology from PW020460

Reactions among these elements
1. Dihydroxyacetone phosphate + NADH => Glycerol 3-phosphate + NAD; enzyme: Glycerol-3-phosphate dehydrogenase [NAD(+)], cytoplasmic (GPD1)
2. Docosanoyl-CoA + Glycerol 3-phosphate => Coenzyme A + LysoPA(22:0/0:0); enzyme: Glycerol-3-phosphate acyltransferase (GNPAT)
3. LysoPA(22:0/0:0) + Eicosanoyl-CoA => Coenzyme A + PA(22:0/20:0); enzyme: 1-Acyl-sn-glycerol-3-phosphate acyltransferase
4. PA(22:0/20:0) + Water => DG(22:0/20:0/0:0) + Phosphate; enzyme: Phosphatidate phosphatase
5. DG(22:0/20:0/0:0) + Eicosapentaenoyl-CoA => TG(22:0/20:0/20:5(5Z,8Z,11Z,14Z,17Z)) + Coenzyme A; enzyme: Diacylglycerol O-acyltransferase

Proteins
Glycerol-3-phosphate dehydrogenase [NAD(+)], cytoplasmic (GPD1, Q5EA88)

Metabolites
Coenzyme A; DG(22:0/20:0/0:0); Dihydroxyacetone phosphate; Docosanoyl-CoA; Eicosanoyl-CoA; Eicosapentaenoyl-CoA; Glycerol 3-phosphate; Hydrogen Ion; LysoPA(22:0/0:0); NAD; NADH; PA(22:0/20:0); Phosphate; TG(22:0/20:0/20:5(5Z,8Z,11Z,14Z,17Z)); Water

Description
A triglyceride (TG, triacylglycerol, TAG, or triacylglyceride) is an ester derived from glycerol and three fatty acids. Triglycerides are the main constituents of body fat in humans and other animals, as well as vegetable fat. They are also present in the blood to enable the bidirectional transference of adipose fat and blood glucose from the liver, and are a major component of human skin oils. (Wikipedia) De novo biosynthesis of triglycerides is also known as the phosphatidic acid pathway, and it is mainly associated with the liver and adipose tissue. All membrane-localized enzymes are coloured dark green in the image. First, dihydroxyacetone phosphate (or glycerone phosphate) from glycolysis is used by the cytosolic enzyme glycerol-3-phosphate dehydrogenase [NAD(+)] to synthesize sn-glycerol 3-phosphate. Second, the mitochondrial outer membrane enzyme glycerol-3-phosphate acyltransferase esterifies an acyl-group to the sn-1 position of sn-glycerol 3-phosphate to form 1-acyl-sn-glycerol 3-phosphate (lysophosphatidic acid or LPA). The next three steps are localized to the endoplasmic reticulum membrane. The enzyme 1-acyl-sn-glycerol-3-phosphate acyltransferase converts LPA into phosphatidic acid (1,2-diacyl-sn-glycerol 3-phosphate) by esterifying an acyl-group to the sn-2 position of the glycerol backbone. Next, magnesium-dependent phosphatidate phosphatase catalyzes the conversion of phosphatidic acid into diacylglycerol. Last, the enzyme diacylglycerol O-acyltransferase synthesizes triacylglycerol from diacylglycerol and a fatty acyl-CoA.

Pathway: De Novo Triacylglycerol Biosynthesis TG(22:0/20:0/20:5(5Z,8Z,11Z,14Z,17Z)) (PW154825)